One subsystem of bin92.mdl (vicru93/Community-scale-metabolic-modelling-in-AD), a genome-scale metabolic model of an organism or community that the file does not name: 4 reactions and 6 genes.
The model file names no subsystems; reactions are grouped by the subsystem or pathway that their identifiers have in BiGG, VMH, KEGG or MetaCyc, so a group may be only a fragment of its pathway.

reaction | equation | compartment | EC | gene rule | PMID
phosphate:oxaloacetate carboxy-lyase (adding phosphate;phosphoenolpyruvate-forming) | Phosphate + Oxaloacetate + H+ <=> H2O + CO2 + Phosphoenolpyruvate | cytosol | 4.1.1.31 | bin92.fa_assembly.RAST.CDS.1429 and bin92.fa_assembly.RAST.CDS.1429_mRNA | -
Acetyl-CoA:formate C-acetyltransferase | CoA + Pyruvate => Acetyl-CoA + Formate | cytosol | 2.3.1.54 | bin92.fa_assembly.RAST.CDS.547 and bin92.fa_assembly.RAST.CDS.547_mRNA | -
(R)-S-Lactoylglutathione methylglyoxal-lyase (isomerizing) | (R)-S-Lactoylglutathione <=> GSH + 2-Oxopropanal | cytosol | 4.4.1.5 | bin92.fa_assembly.RAST.CDS.1154_mRNA and bin92.fa_assembly.RAST.CDS.1154 | -
(S)-Lactate:ferricytochrome-c 2-oxidoreductase | Pyruvate + 2 H+ + 2 Cytochrome c2+ => 2 Cytochrome c3+ + L-Lactate | cytosol | 1.1.2.3 | - | -

Genes: bin92.fa_assembly.RAST.CDS.1429, bin92.fa_assembly.RAST.CDS.1429_mRNA, bin92.fa_assembly.RAST.CDS.547, bin92.fa_assembly.RAST.CDS.547_mRNA, bin92.fa_assembly.RAST.CDS.1154_mRNA, bin92.fa_assembly.RAST.CDS.1154

Subsystem: Pyruvate metabolism